A KEGG organism pathway
Organism: Achromobacter seleniivolatilans (Prokaryotes > Bacteria > Betaproteobacteria > Achromobacter) (part 1 of 2)
Projected from a reference pathway through KEGG orthologs, so not all of it need apply to this organism.

Reaction sequence 1:
Step 1: L-Glutamate => L-Glutamyl-tRNA(Glu). tRNA(Glu) + L-Glutamate + ATP <=> L-Glutamyl-tRNA(Glu) + Diphosphate + AMP (R05578, EC 6.1.1.17). Catalysed by glutamyl-tRNA synthetase: gltX (RAS12_18845).
Step 2: L-Glutamyl-tRNA(Glu) => (S)-4-Amino-5-oxopentanoate. L-Glutamyl-tRNA(Glu) + NADPH + H+ <=> (S)-4-Amino-5-oxopentanoate + tRNA(Glu) + NADP+ (R04109, EC 1.2.1.70). Catalysed by glutamyl-tRNA reductase: hemA (RAS12_24875).
Step 3: (S)-4-Amino-5-oxopentanoate => 5-Aminolevulinate. 5-Aminolevulinate <=> (S)-4-Amino-5-oxopentanoate (R02272, EC 5.4.3.8). Catalysed by glutamate-1-semialdehyde 2,1-aminomutase: hemL (RAS12_19080).
Step 4: 5-Aminolevulinate => Porphobilinogen. 2 5-Aminolevulinate <=> Porphobilinogen + 2 H2O (R00036, EC 4.2.1.24). Catalysed by porphobilinogen synthase: hemB (RAS12_22305).
Step 5: Porphobilinogen => Hydroxymethylbilane. 4 Porphobilinogen + H2O <=> Hydroxymethylbilane + 4 Ammonia (R00084, EC 2.5.1.61). Catalysed by hydroxymethylbilane synthase: hemC (RAS12_13825).
Step 6: Hydroxymethylbilane => Uroporphyrinogen III. Hydroxymethylbilane <=> Uroporphyrinogen III + H2O (R03165, EC 4.2.1.75). Catalysed by uroporphyrinogen-III synthase: RAS12_13820.
Step 7: Uroporphyrinogen III => Coproporphyrinogen III. Uroporphyrinogen III <=> Coproporphyrinogen III + 4 CO2 (R03197, EC 4.1.1.37). Catalysed by uroporphyrinogen decarboxylase: hemE (RAS12_19880).
Step 8: Coproporphyrinogen III => Protoporphyrinogen IX. Coproporphyrinogen III + Oxygen <=> Protoporphyrinogen IX + 2 CO2 + 2 H2O (R03220, EC 1.3.3.3). Catalysed by coproporphyrinogen III oxidase: hemF (RAS12_12670). Alternatively: Coproporphyrinogen III + 2 S-Adenosyl-L-methionine <=> Protoporphyrinogen IX + 2 CO2 + 2 L-Methionine + 2 5'-Deoxyadenosine (R06895, EC 1.3.98.3). Catalysed by oxygen-independent coproporphyrinogen III oxidase: hemN (RAS12_11525).
Step 9: Protoporphyrinogen IX => Protoporphyrin. Protoporphyrinogen IX + 3 Acceptor <=> Protoporphyrin + 3 Reduced acceptor (R12605, EC 1.3.99.-). Catalysed by protoporphyrinogen IX oxidase: RAS12_02065, RAS12_15010.
Step 10: Protoporphyrin => Heme. Protoporphyrin + Fe2+ <=> Heme + 2 H+ (R00310, EC 4.98.1.1). Catalysed by protoporphyrin/coproporphyrin ferrochelatase: hemH (RAS12_16700).

Reaction sequence 2:
Step 1: Malonyl-[acyl-carrier protein] => Malonyl-[acp] methyl ester. S-Adenosyl-L-methionine + Malonyl-[acyl-carrier protein] <=> S-Adenosyl-L-homocysteine + Malonyl-[acp] methyl ester (R09543, EC 2.1.1.197). Catalysed by malonyl-CoA O-methyltransferase: RAS12_23535.
Step 2: Malonyl-[acp] methyl ester => 3-Ketoglutaryl-[acp] methyl ester. Malonyl-[acp] methyl ester + Malonyl-[acyl-carrier protein] <=> 3-Ketoglutaryl-[acp] methyl ester + CO2 + Acyl-carrier protein (R10115, EC 2.3.1.179, 2.3.1.41). Catalysed by 3-oxoacyl-[acyl-carrier-protein] synthase I: RAS12_11115; 3-oxoacyl-[acyl-carrier-protein] synthase II: RAS12_11130, fabF (RAS12_15310).
Step 3: 3-Ketoglutaryl-[acp] methyl ester => 3-Hydroxyglutaryl-[acp] methyl ester. 3-Ketoglutaryl-[acp] methyl ester + NADPH + H+ <=> 3-Hydroxyglutaryl-[acp] methyl ester + NADP+ (R10116, EC 1.1.1.100). Catalysed by 3-oxoacyl-[acyl-carrier protein] reductase: RAS12_00355, RAS12_02565, RAS12_10235, RAS12_10465, fabG (RAS12_11125), fabG (RAS12_15320), RAS12_17810, RAS12_18005, RAS12_24725, RAS12_24825, RAS12_25025, RAS12_25140, RAS12_25990, RAS12_27865, RAS12_29675, RAS12_30065.
Step 4: 3-Hydroxyglutaryl-[acp] methyl ester => Enoylglutaryl-[acp] methyl ester. 3-Hydroxyglutaryl-[acp] methyl ester <=> Enoylglutaryl-[acp] methyl ester + H2O (R10117, EC 4.2.1.59). Catalysed by 3-hydroxyacyl-[acyl-carrier-protein] dehydratase: fabZ (RAS12_09350).
Step 5: Enoylglutaryl-[acp] methyl ester => Glutaryl-[acp] methyl ester. Enoylglutaryl-[acp] methyl ester + NADPH + H+ <=> Glutaryl-[acp] methyl ester + NADP+ (R10118, EC 1.3.1.10). Catalysed by enoyl-[acyl-carrier protein] reductase I: fabI (RAS12_18540), fabI (RAS12_28795).
Step 6: Glutaryl-[acp] methyl ester => 3-Ketopimeloyl-[acp] methyl ester. Glutaryl-[acp] methyl ester + Malonyl-[acyl-carrier protein] <=> 3-Ketopimeloyl-[acp] methyl ester + CO2 + Acyl-carrier protein (R10119, EC 2.3.1.179, 2.3.1.41). Catalysed by 3-oxoacyl-[acyl-carrier-protein] synthase I: RAS12_11115; 3-oxoacyl-[acyl-carrier-protein] synthase II: RAS12_11130, fabF.
Step 7: 3-Ketopimeloyl-[acp] methyl ester => 3-Hydroxypimeloyl-[acp] methyl ester. 3-Ketopimeloyl-[acp] methyl ester + NADPH + H+ <=> 3-Hydroxypimeloyl-[acp] methyl ester + NADP+ (R10120, EC 1.1.1.100). Catalysed by 3-oxoacyl-[acyl-carrier protein] reductase: RAS12_00355, RAS12_02565, RAS12_10235, RAS12_10465, fabG, RAS12_17810, RAS12_18005, RAS12_24725, RAS12_24825, RAS12_25025, RAS12_25140, RAS12_25990, RAS12_27865, RAS12_29675, RAS12_30065.
Step 8: 3-Hydroxypimeloyl-[acp] methyl ester => Enoylpimeloyl-[acp] methyl ester. 3-Hydroxypimeloyl-[acp] methyl ester <=> Enoylpimeloyl-[acp] methyl ester + H2O (R10121, EC 4.2.1.59). Catalysed by 3-hydroxyacyl-[acyl-carrier-protein] dehydratase: fabZ.
Step 9: Enoylpimeloyl-[acp] methyl ester => Pimeloyl-[acyl-carrier protein] methyl ester. Enoylpimeloyl-[acp] methyl ester + NADPH + H+ <=> Pimeloyl-[acyl-carrier protein] methyl ester + NADP+ (R10122, EC 1.3.1.10). Catalysed by enoyl-[acyl-carrier protein] reductase I: fabI.
Step 10: Pimeloyl-[acyl-carrier protein] methyl ester => Pimeloyl-[acyl-carrier protein]. Pimeloyl-[acyl-carrier protein] methyl ester + H2O <=> Pimeloyl-[acyl-carrier protein] + Methanol (R09725, EC 3.1.1.85). Catalysed by pimeloyl-[acyl-carrier protein] methyl ester esterase: RAS12_01865.

Reaction sequence 3:
Step 1: Chorismate <=> 4-Hydroxybenzoate. 4-Hydroxybenzoate + Pyruvate <=> Chorismate (R01302, EC 4.1.3.40). Catalysed by chorismate lyase: RAS12_09870.
Step 2: 4-Hydroxybenzoate + all-trans-Polyprenyl diphosphate => 4-Hydroxy-3-polyprenylbenzoate. all-trans-Polyprenyl diphosphate + 4-Hydroxybenzoate <=> 4-Hydroxy-3-polyprenylbenzoate + Diphosphate (R05000, EC 2.5.1.39). Catalysed by 4-hydroxybenzoate polyprenyltransferase: ubiA (RAS12_22435).
Step 3: 4-Hydroxy-3-polyprenylbenzoate => 2-Polyprenylphenol. 2-Polyprenylphenol + CO2 <=> 4-Hydroxy-3-polyprenylbenzoate (R04985, EC 4.1.1.98). Catalysed by 4-hydroxy-3-polyprenylbenzoate decarboxylase: ubiD (RAS12_28730); flavin prenyltransferase: RAS12_24895.
Step 4: 2-Polyprenylphenol => 2-Polyprenyl-6-hydroxyphenol. 2-Polyprenylphenol + NADPH + H+ + Oxygen <=> 2-Polyprenyl-6-hydroxyphenol + NADP+ + H2O (R08768, EC 1.14.13.240). Catalysed by 2-polyprenylphenol 6-hydroxylase: RAS12_23825.
Step 5: 2-Polyprenyl-6-hydroxyphenol => 2-Polyprenyl-6-methoxyphenol. 2-Polyprenyl-6-hydroxyphenol + S-Adenosyl-L-methionine <=> 2-Polyprenyl-6-methoxyphenol + S-Adenosyl-L-homocysteine (R08769, EC 2.1.1.222). Catalysed by 2-polyprenyl-6-hydroxyphenyl methylase / 3-demethylubiquinone-9 3-methyltransferase: ubiG (RAS12_14580).
Step 6: 2-Polyprenyl-6-methoxyphenol => 2-Methoxy-6-all-trans-polyprenyl-1,4-benzoquinol. 2-Polyprenyl-6-methoxyphenol + Oxygen <=> 2-Methoxy-6-all-trans-polyprenyl-1,4-benzoquinol + H2O (R12658, EC 1.14.13.-). Catalysed by 2-octaprenyl-6-methoxyphenol hydroxylase: RAS12_17105.
Step 7: 2-Methoxy-6-all-trans-polyprenyl-1,4-benzoquinol => 5-Methoxy-2-methyl-3-(all-trans-polyprenyl)benzene-1,4-diol. S-Adenosyl-L-methionine + 2-Methoxy-6-all-trans-polyprenyl-1,4-benzoquinol <=> S-Adenosyl-L-homocysteine + 5-Methoxy-2-methyl-3-(all-trans-polyprenyl)benzene-1,4-diol (R09737, EC 2.1.1.201). Catalysed by demethylmenaquinone methyltransferase / 2-methoxy-6-polyprenyl-1,4-benzoquinol methylase: ubiE (RAS12_19515).
Step 8: 5-Methoxy-2-methyl-3-(all-trans-polyprenyl)benzene-1,4-diol => 3-Demethylubiquinol. 5-Methoxy-2-methyl-3-(all-trans-polyprenyl)benzene-1,4-diol + Reduced acceptor + Oxygen <=> 3-Demethylubiquinol + Acceptor + H2O (R12067, EC 1.14.99.60). Catalysed by 3-demethoxyubiquinol 3-hydroxylase: coq7 (RAS12_26370).
Step 9: 3-Demethylubiquinol => Ubiquinol. S-Adenosyl-L-methionine + 3-Demethylubiquinol <=> S-Adenosyl-L-homocysteine + Ubiquinol (R12657, EC 2.1.1.64). Catalysed by 2-polyprenyl-6-hydroxyphenyl methylase / 3-demethylubiquinone-9 3-methyltransferase: ubiG.

Reaction sequence 4:
Step 1: L-Glutamyl-tRNA(Glu) => (S)-4-Amino-5-oxopentanoate. Reaction R04109 (hemA), as in step 2 of reaction sequence 1.
Step 2: (S)-4-Amino-5-oxopentanoate => 5-Aminolevulinate. Reaction R02272 (hemL), as in step 3 of reaction sequence 1.
Step 3: 5-Aminolevulinate => Porphobilinogen. Reaction R00036 (hemB), as in step 4 of reaction sequence 1.
Step 4: Porphobilinogen => Hydroxymethylbilane. Reaction R00084 (hemC), as in step 5 of reaction sequence 1.
Step 5: Hydroxymethylbilane => Uroporphyrinogen III. Reaction R03165 (RAS12_13820), as in step 6 of reaction sequence 1.
Step 6: Uroporphyrinogen III => Precorrin 2. 2 S-Adenosyl-L-methionine + Uroporphyrinogen III <=> 2 S-Adenosyl-L-homocysteine + Precorrin 2 (R03194, EC 2.1.1.107). Catalysed by uroporphyrin-III C-methyltransferase / precorrin-2 dehydrogenase / sirohydrochlorin ferrochelatase: cysG (RAS12_28705); uroporphyrin-III C-methyltransferase: cobA (RAS12_03675); uroporphyrin-III C-methyltransferase: RAS12_13815.
Step 7: Precorrin 2 => Sirohydrochlorin. Precorrin 2 + NAD+ <=> Sirohydrochlorin + NADH + H+ (R03947, EC 1.3.1.76). Catalysed by uroporphyrin-III C-methyltransferase / precorrin-2 dehydrogenase / sirohydrochlorin ferrochelatase: cysG.
Step 8: Sirohydrochlorin => Siroheme. Siroheme + 2 H+ <=> Fe2+ + Sirohydrochlorin (R02864, EC 4.99.1.4). Catalysed by uroporphyrin-III C-methyltransferase / precorrin-2 dehydrogenase / sirohydrochlorin ferrochelatase: cysG.

Reaction sequence 5:
Step 1: Chorismate <=> 4-Hydroxybenzoate. Reaction R01302 (RAS12_09870), as in step 1 of reaction sequence 3.
Step 2: 4-Hydroxybenzoate + all-trans-Polyprenyl diphosphate => 4-Hydroxy-3-polyprenylbenzoate. Reaction R05000 (ubiA), as in step 2 of reaction sequence 3.
Step 3: 4-Hydroxy-3-polyprenylbenzoate => 2-Polyprenylphenol. Reaction R04985 (ubiD, RAS12_24895), as in step 3 of reaction sequence 3.
Step 4: 2-Polyprenylphenol => 2-Polyprenyl-6-hydroxyphenol. 2-Polyprenylphenol + Prephenate + Acceptor <=> 2-Polyprenyl-6-hydroxyphenol + Phenylpyruvate + CO2 + Reduced acceptor (R13439, EC 1.97.1.15). Catalysed by 2-(all-trans-polyprenyl)phenol 6-hydroxylase (prephenate) UbiU: RAS12_08670; 2-(all-trans-polyprenyl)phenol 6-hydroxylase (prephenate) UbiV: RAS12_08665.
Step 5: 2-Polyprenyl-6-hydroxyphenol => 2-Polyprenyl-6-methoxyphenol. Reaction R08769 (ubiG), as in step 5 of reaction sequence 3.
Step 6: 2-Polyprenyl-6-methoxyphenol => 2-Methoxy-6-all-trans-polyprenyl-1,4-benzoquinol. 2-Polyprenyl-6-methoxyphenol + Prephenate + Acceptor <=> 2-Methoxy-6-all-trans-polyprenyl-1,4-benzoquinol + Phenylpyruvate + CO2 + Reduced acceptor (R13440, EC 1.97.1.15). Catalysed by 2-(all-trans-polyprenyl)phenol 6-hydroxylase (prephenate) UbiU: RAS12_08670; 2-(all-trans-polyprenyl)phenol 6-hydroxylase (prephenate) UbiV: RAS12_08665.
Step 7: 2-Methoxy-6-all-trans-polyprenyl-1,4-benzoquinol => 5-Methoxy-2-methyl-3-(all-trans-polyprenyl)benzene-1,4-diol. Reaction R09737 (ubiE), as in step 7 of reaction sequence 3.
Step 8: 5-Methoxy-2-methyl-3-(all-trans-polyprenyl)benzene-1,4-diol => 3-Demethylubiquinol. 5-Methoxy-2-methyl-3-(all-trans-polyprenyl)benzene-1,4-diol + Prephenate + Acceptor <=> 3-Demethylubiquinol + Phenylpyruvate + CO2 + Reduced acceptor (R13441, EC 1.97.1.15). Catalysed by 2-(all-trans-polyprenyl)phenol 6-hydroxylase (prephenate) UbiU: RAS12_08670; 2-(all-trans-polyprenyl)phenol 6-hydroxylase (prephenate) UbiV: RAS12_08665.
Step 9: 3-Demethylubiquinol => Ubiquinol. Reaction R12657 (ubiG), as in step 9 of reaction sequence 3.

Reaction sequence 6:
Step 1: UMP <=> UDP. ATP + UMP <=> ADP + UDP (R00158, EC 2.7.4.22). Catalysed by uridylate kinase: pyrH (RAS12_09395).
Step 2: UDP <=> UTP. ATP + UDP <=> ADP + UTP (R00156, EC 2.7.4.6). Catalysed by nucleoside-diphosphate kinase: ndk (RAS12_12350).
Step 3: UTP => CTP. ATP + UTP + Ammonia <=> ADP + Orthophosphate + CTP (R00571, EC 6.3.4.2). Catalysed by CTP synthase: RAS12_15075. Alternatively: ATP + UTP + L-Glutamine + H2O <=> ADP + Orthophosphate + CTP + L-Glutamate (R00573, EC 6.3.4.2). Catalysed by CTP synthase: RAS12_15075.
Step 4: CTP <=> CDP. ATP + CDP <=> ADP + CTP (R00570, EC 2.7.4.6). Catalysed by nucleoside-diphosphate kinase: ndk.

Reaction sequence 7:
Step 1: Pantothenate => D-4'-Phosphopantothenate. ATP + Pantothenate <=> ADP + D-4'-Phosphopantothenate (R03018, EC 2.7.1.33). Catalysed by type III pantothenate kinase: RAS12_22620.
Step 2: D-4'-Phosphopantothenate => (R)-4'-Phosphopantothenoyl-L-cysteine. CTP + D-4'-Phosphopantothenate + L-Cysteine <=> CMP + Diphosphate + (R)-4'-Phosphopantothenoyl-L-cysteine (R04231, EC 6.3.2.5). Catalysed by phosphopantothenoylcysteine decarboxylase / phosphopantothenate---cysteine ligase: coaBC (RAS12_02995).
Step 3: (R)-4'-Phosphopantothenoyl-L-cysteine => Pantetheine 4'-phosphate. (R)-4'-Phosphopantothenoyl-L-cysteine <=> Pantetheine 4'-phosphate + CO2 (R03269, EC 4.1.1.36). Catalysed by phosphopantothenoylcysteine decarboxylase / phosphopantothenate---cysteine ligase: coaBC.
Step 4: Pantetheine 4'-phosphate => Dephospho-CoA. ATP + Pantetheine 4'-phosphate <=> Diphosphate + Dephospho-CoA (R03035, EC 2.7.7.3). Catalysed by pantetheine-phosphate adenylyltransferase: coaD (RAS12_26605).
Step 5: Dephospho-CoA => CoA. ATP + Dephospho-CoA <=> ADP + CoA (R00130, EC 2.7.1.24). Catalysed by dephospho-CoA kinase: coaE (RAS12_19330).

Reaction sequence 8:
Step 1: Pimeloyl-[acyl-carrier protein] => 8-Amino-7-oxononanoate. Pimeloyl-[acyl-carrier protein] + L-Alanine <=> 8-Amino-7-oxononanoate + Acyl-carrier protein + CO2 (R10124, EC 2.3.1.47). Catalysed by 8-amino-7-oxononanoate synthase: RAS12_01870.
Step 2: New starting compound: Pimeloyl-CoA => 8-Amino-7-oxononanoate. Pimeloyl-CoA + L-Alanine <=> 8-Amino-7-oxononanoate + CoA + CO2 (R03210, EC 2.3.1.47). Catalysed by 8-amino-7-oxononanoate synthase: RAS12_01870.
Step 3: 8-Amino-7-oxononanoate => 7,8-Diaminononanoate. S-Adenosyl-L-methionine + 8-Amino-7-oxononanoate <=> S-Adenosyl-4-methylthio-2-oxobutanoate + 7,8-Diaminononanoate (R03231, EC 2.6.1.62). Catalysed by adenosylmethionine---8-amino-7-oxononanoate aminotransferase: RAS12_01875.
Step 4: 7,8-Diaminononanoate => Dethiobiotin. ATP + 7,8-Diaminononanoate + CO2 <=> ADP + Orthophosphate + Dethiobiotin (R03182, EC 6.3.3.3). Catalysed by dethiobiotin synthetase: bioD (RAS12_01860).
Step 5: Dethiobiotin => Biotin. Dethiobiotin + Sulfur donor + 2 S-Adenosyl-L-methionine + 2 e- + 2 H+ <=> Biotin + 2 L-Methionine + 2 5'-Deoxyadenosine (R01078, EC 2.8.1.6). Catalysed by biotin synthase: bioB (RAS12_28570).

Reaction sequence 9:
Step 1: GTP => (8S)-3',8-Cyclo-7,8-dihydroguanosine 5'-triphosphate. GTP + S-Adenosyl-L-methionine + Reduced acceptor <=> (8S)-3',8-Cyclo-7,8-dihydroguanosine 5'-triphosphate + 5'-Deoxyadenosine + L-Methionine + Acceptor (R09394, EC 4.1.99.22). Catalysed by GTP 3',8-cyclase: moaA (RAS12_08715), moaA (RAS12_28505).
Step 2: (8S)-3',8-Cyclo-7,8-dihydroguanosine 5'-triphosphate => Precursor Z. (8S)-3',8-Cyclo-7,8-dihydroguanosine 5'-triphosphate + H2O <=> Precursor Z + Diphosphate (R11372, EC 4.6.1.17). Catalysed by cyclic pyranopterin monophosphate synthase: moaC (RAS12_28535).
Step 3: Precursor Z => Molybdopterin. Precursor Z + 2 Thiocarboxy-[sulfur-carrier protein] <=> Molybdopterin + 2 Sulfur-carrier protein (R09395, EC 2.8.1.12). Catalysed by molybdopterin synthase catalytic subunit: RAS12_28525.
Step 4: Molybdopterin => Adenylated molybdopterin. ATP + Molybdopterin <=> Diphosphate + Adenylated molybdopterin (R09726, EC 2.7.7.75). Catalysed by molybdopterin adenylyltransferase: moaB (RAS12_28520); molybdopterin adenylyltransferase: mog (RAS12_28870).
Step 5: Adenylated molybdopterin => Molybdoenzyme molybdenum cofactor. Adenylated molybdopterin + Molybdate <=> Molybdoenzyme molybdenum cofactor + AMP + H2O (R09735, EC 2.10.1.1). Catalysed by molybdopterin molybdotransferase: RAS12_28515.

Reaction sequence 10:
Step 1: IMP => N6-(1,2-Dicarboxyethyl)-AMP. GTP + IMP + L-Aspartate <=> GDP + Orthophosphate + N6-(1,2-Dicarboxyethyl)-AMP (R01135, EC 6.3.4.4). Catalysed by adenylosuccinate synthase: RAS12_12280.
Step 2: N6-(1,2-Dicarboxyethyl)-AMP => AMP. N6-(1,2-Dicarboxyethyl)-AMP <=> Fumarate + AMP (R01083, EC 4.3.2.2). Catalysed by adenylosuccinate lyase: purB (RAS12_13595).
Step 3: AMP => ADP. ATP + AMP <=> 2 ADP (R00127, EC 2.7.4.3). Catalysed by adenylate kinase: adk (RAS12_02705).
Step 4: ADP => ATP. ATP + NDP <=> ADP + Nucleoside triphosphate (R00331, EC 2.7.4.6). Catalysed by nucleoside-diphosphate kinase: ndk.

Reaction sequence 11:
Step 1: Octanoyl-[acp] => [Lipoyl-carrier protein E2]-N6-octanoyl-L-lysine. Octanoyl-[acp] + Lipoyl-carrier protein E2 <=> [Lipoyl-carrier protein E2]-N6-octanoyl-L-lysine + Acyl-carrier protein (R12427, EC 2.3.1.181). Catalysed by lipoyl(octanoyl) transferase: lipB (RAS12_22670).
Step 2: [Lipoyl-carrier protein E2]-N6-octanoyl-L-lysine => Enzyme N6-(dihydrolipoyl)lysine. [Lipoyl-carrier protein E2]-N6-octanoyl-L-lysine + [Fe-S] cluster scaffold protein carrying a [4Fe-4S]2+ cluster + 2 S-Adenosyl-L-methionine + 2 Reduced [2Fe-2S] ferredoxin + 8 H+ <=> Enzyme N6-(dihydrolipoyl)lysine + [Fe-S] cluster scaffold protein + 2 Hydrogen sulfide + 4 Fe2+ + 2 L-Methionine + 2 5'-Deoxyadenosine + 2 Oxidized [2Fe-2S] ferredoxin (R12423, EC 2.8.1.8). Catalysed by lipoyl synthase: lipA (RAS12_22685).
Step 3: From the substrate of step 1: Octanoyl-[acp] => [Glycine cleavage system H]-N6-octanoyl-L-lysine. Octanoyl-[acp] + Glycine cleavage system H <=> [Glycine cleavage system H]-N6-octanoyl-L-lysine + Acyl-carrier protein (R12428, EC 2.3.1.181). Catalysed by lipoyl(octanoyl) transferase: lipB.
Step 4: [Glycine cleavage system H]-N6-octanoyl-L-lysine => Dihydrolipoylprotein. [Glycine cleavage system H]-N6-octanoyl-L-lysine + [Fe-S] cluster scaffold protein carrying a [4Fe-4S]2+ cluster + 2 S-Adenosyl-L-methionine + 2 Reduced [2Fe-2S] ferredoxin + 8 H+ <=> Dihydrolipoylprotein + [Fe-S] cluster scaffold protein + 2 Hydrogen sulfide + 4 Fe2+ + 2 L-Methionine + 2 5'-Deoxyadenosine + 2 Oxidized [2Fe-2S] ferredoxin (R12424, EC 2.8.1.8). Catalysed by lipoyl synthase: lipA.

Reaction sequence 12:
Step 1: L-Glutamate => gamma-L-Glutamyl-L-cysteine. ATP + L-Glutamate + L-Cysteine <=> ADP + Orthophosphate + gamma-L-Glutamyl-L-cysteine (R00894, EC 6.3.2.2). Catalysed by glutamate---cysteine ligase: gshA (RAS12_19670).
Step 2: gamma-L-Glutamyl-L-cysteine => Glutathione. ATP + gamma-L-Glutamyl-L-cysteine + Glycine <=> ADP + Orthophosphate + Glutathione (R00497, EC 6.3.2.3). Catalysed by glutathione synthase: gshB (RAS12_11500).

Reaction sequence 13 (genes listed for only part of it):
Step 1: GTP => 2,5-Diamino-6-(5-phospho-D-ribosylamino)pyrimidin-4(3H)-one. GTP + 4 H2O <=> Formate + 2,5-Diamino-6-(5-phospho-D-ribosylamino)pyrimidin-4(3H)-one + 2 Orthophosphate (R00425, EC 3.5.4.25). Catalysed by 3,4-dihydroxy 2-butanone 4-phosphate synthase / GTP cyclohydrolase II: ribBA (RAS12_26655).
Step 2: 2,5-Diamino-6-(5-phospho-D-ribosylamino)pyrimidin-4(3H)-one => 5-Amino-6-(5'-phosphoribosylamino)uracil. 2,5-Diamino-6-(5-phospho-D-ribosylamino)pyrimidin-4(3H)-one + H2O <=> 5-Amino-6-(5'-phosphoribosylamino)uracil + Ammonia (R03459, EC 3.5.4.26). Catalysed by diaminohydroxyphosphoribosylaminopyrimidine deaminase / 5-amino-6-(5-phosphoribosylamino)uracil reductase: ribD (RAS12_18690).
Step 3: 5-Amino-6-(5'-phosphoribosylamino)uracil => 5-Amino-6-(5'-phospho-D-ribitylamino)uracil. 5-Amino-6-(5'-phospho-D-ribitylamino)uracil + NADP+ <=> 5-Amino-6-(5'-phosphoribosylamino)uracil + NADPH + H+ (R03458, EC 1.1.1.193). Catalysed by diaminohydroxyphosphoribosylaminopyrimidine deaminase / 5-amino-6-(5-phosphoribosylamino)uracil reductase: ribD.
Step 4: 5-Amino-6-(5'-phospho-D-ribitylamino)uracil => 5-Amino-6-(1-D-ribitylamino)uracil. Reaction R07280. No gene is listed for this step.
Step 5: New starting compound: D-Ribulose 5-phosphate => L-3,4-Dihydroxybutan-2-one 4-phosphate. D-Ribulose 5-phosphate <=> L-3,4-Dihydroxybutan-2-one 4-phosphate + Formate (R07281, EC 4.1.99.12). Catalysed by 3,4-dihydroxy 2-butanone 4-phosphate synthase: ribB (RAS12_21455); 3,4-dihydroxy 2-butanone 4-phosphate synthase / GTP cyclohydrolase II: ribBA.

Name of this pathway: Biosynthesis of cofactors - Achromobacter seleniivolatilans
KEGG pathway asel01240
Class: Pathway map
